Ubiquinone and other terpenoid-quinone biosynthesis in Eubacterium sp. CAG:786
Subsystem of 1262893.0 (lanl/friendlyNets), a genome-scale metabolic model of Eubacterium sp. CAG:786. It holds 11 reactions and 5 genes.
The model file names no subsystems; reactions are grouped by the subsystem or pathway that their identifiers have in BiGG, VMH, KEGG or MetaCyc, so a group may be only a fragment of its pathway.

1. L-Tyrosine:2-oxoglutarate aminotransferase, EC 2.6.1.1, 2.6.1.5, 2.6.1.57
   2-Oxoglutarate + L-Tyrosine <=> L-Glutamate + p-hydroxyphenylpyruvate  (cytosol)
   Genes: CCY20878.1 or CCY20240.1 or CCY19182.1 or CCY19668.1 or CCY18020.1

2. chorismate pyruvate-lyase (4-hydroxybenzoate-forming), EC 4.1.3.40
   Chorismate => 4-Hydroxybenzoate + Pyruvate  (cytosol)

3. all-trans-octaprenyl-diphosphate:4-hydroxybenzoate 3-octaprenyltransferase, EC 2.5.1.-, 2.5.1.39
   4-Hydroxybenzoate + Farnesylfarnesylgeraniol => 3-Octaprenyl-4-hydroxybenzoate + PPi + H+  (cytosol)

4. Chorismate hydroxymutase, EC 5.4.4.2, 5.4.99.6
   Chorismate => Isochorismate  (cytosol)

5. 2-succinyl-5-enolpyruvyl-6-hydroxy-3-cyclohexene-1-carboxylate synthase, EC 2.2.1.9
   Isochorismate + 2-Oxoglutarate + H+ => CO2 + 2-Succinyl-5-enolpyruvyl-6-hydroxy-3-cyclohexene-1-carboxylate  (cytosol)

6. 2-succinyl-6-hydroxy-2,4-cyclohexadiene-1-carboxylate synthase, EC 4.2.99.20
   2-Succinyl-5-enolpyruvyl-6-hydroxy-3-cyclohexene-1-carboxylate => SHCHC + Pyruvate  (cytosol)

7. (1R,6R)-6-hydroxy-2-succinylcyclohexa-2,4-diene-1-carboxylate hydrolyase (2-succinylbenzoate-forming), EC 4.2.1.113
   SHCHC => H2O + Succinylbenzoate  (cytosol)

8. O-Succinylbenzoate:CoA ligase (AMP-forming), EC 6.2.1.26
   Succinylbenzoate + ATP + CoA => PPi + AMP + H+ + Succinylbenzoyl-CoA  (cytosol)

9. rxn03396, EC 1.14.13.-
   2-Octaprenyl-6-methoxyphenol + NADPH + O2 => H2O + NADP + H+ + 2-Octaprenyl-6-methoxy-1,4-benzoquinone  (cytosol)

10. rxn03397_c0, EC 2.1.1.201
   2-Octaprenyl-6-methoxy-1,4-benzoquinone + S-Adenosyl-L-methionine => 2-Octaprenyl-3-methyl-6-methoxy-1,4-benzoquinone + S-Adenosyl-homocysteine + H+  (cytosol)

11. 2-Octaprenyl-3-methyl-6-methoxy-1,4-benzoquinone ,NADPH2:oxygen oxidoreductase, EC 1.14.13.-
   NADPH + O2 + H+ + 2-Octaprenyl-3-methyl-6-methoxy-1,4-benzoquinone => 2-Octaprenyl-3-methyl-5-hydroxy-6-methoxy-1,4-benzoquinone + H2O + NADP  (cytosol)